A KEGG organism pathway
Organism: Mycobacterium tuberculosis F11 (Prokaryotes > Bacteria > Actinomycetota > Mycobacterium)
Genes are placed on KEGG's reference pathway by orthology. The organism may not use every step.

Reactions
D-Glucose 1-phosphate => dTDP-glucose. dTTP + D-Glucose 1-phosphate <=> Diphosphate + dTDP-glucose (R02328, EC 2.7.7.24). Catalysed by glucose-1-phosphate thymidylyltransferase: TBFG_10339.
dTDP-glucose => dTDP-4-oxo-6-deoxy-D-glucose. dTDP-glucose <=> dTDP-4-oxo-6-deoxy-D-glucose + H2O (R06513, EC 4.2.1.46). Catalysed by dTDP-glucose 4,6-dehydratase: TBFG_13501, TBFG_13818.

Compounds on the reference map, across all species
D-Glucose 1-phosphate; dTDP-glucose; dTDP-4-amino-4,6-dideoxy-D-glucose; Acarbose; dTDP-4-oxo-6-deoxy-D-glucose; Validamycin A; 2-epi-5-epi-Valiolone; 2-epi-5-epi-Valiolone 7-phosphate; 5-epi-Valiolone 7-phosphate; 5-epi-Valiolone; 2-Keto-5-epi-valiolone; Valienone; Valienone 7-phosphate; Salbostatin; Cetoniacytone A; Validoxylamine A; alpha-D-Sedoheptulopyranose 7-phosphate; Acarbose 7IV-phosphate; 5-epi-Valiolol 7-phosphate; 1-epi-Valienol 7-phosphate; 1,7-Diphospho-1-epi-valienol; NDP-1-epi-valienol 7-phosphate; dTDP-acarviose-7-phosphate; 1-epi-Valienol 1-phosphate; NDP-1-epi-valienol; Salbostatin 6'-phosphate; Validamine 7-phosphate; Validone 7-phosphate; Validoxylamine A 7'-phosphate; 2-Amino-5-epi-valiolone; 2-Aminovalienone; Cetoniacytone B; Validamycin B; Valienol 1-phosphate; GDP-valienol; Valienol 7-phosphate

This pathway is Acarbose and validamycin biosynthesis - Mycobacterium tuberculosis F11.
KEGG pathway mtf00525
Class: Metabolism > Biosynthesis of other secondary metabolites

Related pathways
Pentose phosphate pathway; Amino sugar and nucleotide sugar metabolism
